5-aminoimidazole ribonucleotide biosynthesis I in an organism that the file does not name
Subsystem of halo_metacycmodel_50 (Halo-GEM), a genome-scale metabolic model of an organism that the file does not name. It holds 5 reactions and 5 genes.

1. phosphoribosylaminemdashglycine ligase;phosphoribosylglycinamidine synthetase;phosphoribosylglycinamide ligase, EC 6.3.4.13
   5-phospho-beta-D-ribosylamine + ATP + glycine -> N1-(5-phospho-beta-D-ribosyl)glycinamide + ADP + H+ + phosphate  (system)
   Genes: g0687

2. phosphoribosylglycinamide formyltransferase, EC 2.1.2.2
   N1-(5-phospho-beta-D-ribosyl)glycinamide + FORMYL-THF-GLU-N <-> N2-formyl-N1-(5-phospho-beta-D-ribosyl)glycinamide + H+ + H4PteGlun  (system)
   Genes: g3655

3. phosphoribosylformylglycinamidine synthase;phosphoribosylformylglycinamide synthetase;phosphoribosylformylglycinamidine synthetase, EC 6.3.5.3
   N2-formyl-N1-(5-phospho-beta-D-ribosyl)glycinamide + ATP + L-glutamine + H2O -> 2-(formamido)-N1-(5-phospho-beta-D-ribosyl)acetamidine + ADP + L-glutamate + H+ + phosphate  (system)
   Genes: g1179

4. phosphoribosylformylglycinamidine cyclo-ligase;phosphoribosylformylglycinamide cyclo-ligase;phosphoribosylaminoimidazole synthetase, EC 6.3.3.1
   2-(formamido)-N1-(5-phospho-beta-D-ribosyl)acetamidine + ATP -> 5-amino-1-(5-phospho-beta-D-ribosyl)imidazole + ADP + H+ + phosphate  (system)
   Genes: g3656

5. amidophosphoribosyltransferase;phosphoribosylpyrophosphate amidotransferase, EC 2.4.2.14
   5-phospho-beta-D-ribosylamine + L-glutamate + diphosphate <-> L-glutamine + 5-phospho-alpha-D-ribose 1-diphosphate + H2O  (system)
   Genes: g3642